One subsystem of 1496.4688.PATRIC.KEGGprot.bhi (csbl/cdifficile_diet_interactions), a genome-scale metabolic model of an organism or community that the file does not name: 5 reactions and 7 genes.
The model file names no subsystems; reactions are grouped by the subsystem or pathway that their identifiers have in BiGG, VMH, KEGG or MetaCyc, so a group may be only a fragment of its pathway.
Identifiers like pdc:CDIF630_03291 are KEGG genes, often of other species, which seem to stand in for this genome's matching genes.

1. 3,4-Dihydroxyphenylglycolaldehyde Reductase, EC 1.1.1.1
   3,4-Dihydroxymandelaldehyde + NADH + H+ ⇌ 3,4-Dihydroxyphenylethyleneglycol + NAD  (cytosol)
   Genes: pdc:CDIF630_03291 or toc:Toce_0214 or pdc:CDIF630_03250 or cdf:CD630_03340 or pfu:PF0075

2. 3-Fumarylpyruvate Fumarylhydrolase, EC 3.7.1.-, 3.7.1.20, 3.7.1.5
   3-Fumarylpyruvate + H2O → Pyruvate + H+ + Fumarate  (cytosol)
   Genes: aqt:FN924_17550 or gej:A0V43_04730

3. Homogentisate:oxygen 1,2-oxidoreductase (decyclizing), EC 1.13.11.5
   O2 + Homogentisate → 4-Maleylacetoacetate + H+  (cytosol)

4. 4-Maleylacetoacetate cis-trans-isomerase, EC 5.2.1.2
   4-Maleylacetoacetate ⇌ Fumarylacetoacetate  (cytosol)

5. 4-Fumarylacetoacetate Fumarylhydrolase, EC 3.7.1.2
   Fumarylacetoacetate + H2O → H+ + Fumarate + Acetoacetate  (cytosol)

Genes: pdc:CDIF630_03291, toc:Toce_0214, pdc:CDIF630_03250, cdf:CD630_03340, pfu:PF0075, aqt:FN924_17550, gej:A0V43_04730

Subsystem: Tyrosine metabolism